Nucleotide metabolism - Escherichia coli BL21-Gold(DE3)pLysS AG
KEGG pathway ebd01232
Organism: Escherichia coli BL21-Gold(DE3)pLysS AG (Prokaryotes > Bacteria > Enterobacteria > Escherichia)
Genes are placed on KEGG's reference pathway by orthology. The organism may not use every step.
Class: Pathway map

## Deoxyribonucleotide biosynthesis, ADP/GDP/CDP/UDP => dATP/dGTP/dCTP/dUTP (module M00053, complete in this genome)
Step 1: ADP => dADP. dADP + Thioredoxin disulfide + H2O <=> Thioredoxin + ADP (R02017, EC 1.17.4.1). Catalysed by ribonucleoside-diphosphate reductase alpha chain: ECBD_1044, ECBD_1426; ribonucleoside-diphosphate reductase beta chain: ECBD_1043, ECBD_1425.
Step 2: dADP <=> dATP. ATP + dADP <=> ADP + dATP (R01137, EC 2.7.4.6). Catalysed by nucleoside-diphosphate kinase: ECBD_1168.
Step 3: New starting compound: GDP => dGDP. dGDP + Thioredoxin disulfide + H2O <=> GDP + Thioredoxin (R02019, EC 1.17.4.1). Catalysed by ribonucleoside-diphosphate reductase alpha chain: ECBD_1044, ECBD_1426; ribonucleoside-diphosphate reductase beta chain: ECBD_1043, ECBD_1425.
Step 4: dGDP <=> dGTP. ATP + dGDP <=> ADP + dGTP (R01857, EC 2.7.4.6). Catalysed by nucleoside-diphosphate kinase: ECBD_1168.
Step 5: New starting compound: CDP => dCDP. dCDP + Thioredoxin disulfide + H2O <=> Thioredoxin + CDP (R02024, EC 1.17.4.1). Catalysed by ribonucleoside-diphosphate reductase alpha chain: ECBD_1044, ECBD_1426; ribonucleoside-diphosphate reductase beta chain: ECBD_1043, ECBD_1425.
Step 6: dCDP <=> dCTP. ATP + dCDP <=> ADP + dCTP (R02326, EC 2.7.4.6). Catalysed by nucleoside-diphosphate kinase: ECBD_1168.
Step 7: New starting compound: UDP <=> dUDP. dUDP + Thioredoxin disulfide + H2O <=> Thioredoxin + UDP (R02018, EC 1.17.4.1). Catalysed by ribonucleoside-diphosphate reductase alpha chain: ECBD_1044, ECBD_1426; ribonucleoside-diphosphate reductase beta chain: ECBD_1043, ECBD_1425.
Step 8: dUDP <=> dUTP. ATP + dUDP <=> ADP + dUTP (R02331, EC 2.7.4.6). Catalysed by nucleoside-diphosphate kinase: ECBD_1168.

## Pyrimidine deoxyribonucleotide biosynthesis, UDP => dTTP (module M00938, complete in this genome)
Step 1: UDP <=> dUDP. Reaction R02018 (ECBD_1044, ECBD_1426, ECBD_1043, ECBD_1425), as in step 7 of module M00053.
Step 2: dUDP <=> dUTP. Reaction R02331 (ECBD_1168), as in step 8 of module M00053.
Step 3: dUTP => dUMP. dUTP + H2O <=> dUMP + Diphosphate (R02100, EC 3.6.1.23). Catalysed by dUTP diphosphatase: ECBD_0086.
Step 4: dUMP => dTMP. dUMP + 5,10-Methylenetetrahydrofolate <=> Dihydrofolate + dTMP (R02101, EC 2.1.1.45). Catalysed by thymidylate synthase: ECBD_0898.
Step 5: dTMP => dTDP. ATP + dTMP <=> ADP + dTDP (R02094, EC 2.7.4.9). Catalysed by dTMP kinase: ECBD_2503.
Step 6: dTDP <=> dTTP. ATP + dTDP <=> ADP + dTTP (R02093, EC 2.7.4.6). Catalysed by nucleoside-diphosphate kinase: ECBD_1168.

## Guanine ribonucleotide biosynthesis, IMP => GDP,GTP (module M00050, complete in this genome)
Step 1: IMP => Xanthosine 5'-phosphate. IMP + NAD+ + H2O <=> Xanthosine 5'-phosphate + NADH + H+ (R01130, EC 1.1.1.205). Catalysed by IMP dehydrogenase: ECBD_1178.
Step 2: Xanthosine 5'-phosphate => GMP. ATP + Xanthosine 5'-phosphate + Ammonia <=> AMP + Diphosphate + GMP (R01230, EC 6.3.5.2). Catalysed by GMP synthase (glutamine-hydrolysing): ECBD_1179. Alternatively: ATP + Xanthosine 5'-phosphate + L-Glutamine + H2O <=> AMP + Diphosphate + GMP + L-Glutamate (R01231, EC 6.3.5.2). Catalysed by GMP synthase (glutamine-hydrolysing): ECBD_1179.
Step 3: GMP <=> GDP. ATP + GMP <=> ADP + GDP (R00332, EC 2.7.4.8). Catalysed by guanylate kinase: ECBD_0077.
Step 4: GDP <=> GTP. ATP + GDP <=> ADP + GTP (R00330, EC 2.7.4.6). Catalysed by nucleoside-diphosphate kinase: ECBD_1168.

## Pyrimidine ribonucleotide biosynthesis, UMP => UDP/UTP,CDP/CTP (module M00052, complete in this genome)
Step 1: UMP <=> UDP. ATP + UMP <=> ADP + UDP (R00158, EC 2.7.4.22). Catalysed by uridylate kinase: ECBD_3448.
Step 2: UDP <=> UTP. ATP + UDP <=> ADP + UTP (R00156, EC 2.7.4.6). Catalysed by nucleoside-diphosphate kinase: ECBD_1168.
Step 3: UTP => CTP. ATP + UTP + Ammonia <=> ADP + Orthophosphate + CTP (R00571, EC 6.3.4.2). Catalysed by CTP synthase: ECBD_0949. Alternatively: ATP + UTP + L-Glutamine + H2O <=> ADP + Orthophosphate + CTP + L-Glutamate (R00573, EC 6.3.4.2). Catalysed by CTP synthase: ECBD_0949.
Step 4: CTP <=> CDP. ATP + CDP <=> ADP + CTP (R00570, EC 2.7.4.6). Catalysed by nucleoside-diphosphate kinase: ECBD_1168.

## Adenine ribonucleotide degradation, AMP => Urate (module M00958, complete in this genome)
Step 1: AMP => IMP. Reaction R00181. No gene is listed for this step.
Step 2: IMP => Inosine. IMP + H2O <=> Inosine + Orthophosphate (R01126, EC 3.1.3.5, 3.1.3.-). Catalysed by 5'-nucleotidase: ECBD_2987; 5'/3'-nucleotidase: ECBD_0980; 5'-nucleotidase / UDP-sugar diphosphatase: ECBD_3176; GMP/IMP 5'-nucleotidase: ECBD_0347.
Step 3: From the substrate of step 1: AMP => Adenosine. AMP + H2O <=> Adenosine + Orthophosphate (R00183, EC 3.1.3.5). Catalysed by 5'-nucleotidase: ECBD_2987; 5'/3'-nucleotidase: ECBD_0980; 5'-nucleotidase / UDP-sugar diphosphatase: ECBD_3176.
Step 4: Adenosine => Inosine. Adenosine + H2O <=> Inosine + Ammonia (R01560, EC 3.5.4.4). Catalysed by adenosine deaminase: ECBD_2022; purine-nucleoside/S-methyl-5'-thioadenosine phosphorylase / adenosine deaminase: ECBD_1091.
Step 5: Inosine <=> Hypoxanthine. Inosine + Orthophosphate <=> Hypoxanthine + alpha-D-Ribose 1-phosphate (R01863, EC 2.4.2.1). Catalysed by purine-nucleoside phosphorylase: ECBD_3636; purine-nucleoside/S-methyl-5'-thioadenosine phosphorylase / adenosine deaminase: ECBD_1091; purine/pyrimidine-nucleoside phosphorylase: ECBD_3273.
Step 6: Hypoxanthine => Xanthine. Hypoxanthine + NAD+ + H2O <=> Xanthine + NADH + H+ (R01768, EC 1.17.1.4). Catalysed by xanthine dehydrogenase molybdenum-binding subunit: ECBD_0871; xanthine dehydrogenase YagR molybdenum-binding subunit: ECBD_3373; xanthine dehydrogenase YagS FAD-binding subunit: ECBD_3372; xanthine dehydrogenase FAD-binding subunit: ECBD_0870; xanthine dehydrogenase iron-sulfur-binding subunit: ECBD_0869; xanthine dehydrogenase YagT iron-sulfur-binding subunit: ECBD_3371.
Step 7: Xanthine => Urate. Xanthine + NAD+ + H2O <=> Urate + NADH + H+ (R02103, EC 1.17.1.4). Catalysed by xanthine dehydrogenase molybdenum-binding subunit: ECBD_0871; xanthine dehydrogenase YagR molybdenum-binding subunit: ECBD_3373; xanthine dehydrogenase YagS FAD-binding subunit: ECBD_3372; xanthine dehydrogenase FAD-binding subunit: ECBD_0870; xanthine dehydrogenase iron-sulfur-binding subunit: ECBD_0869; xanthine dehydrogenase YagT iron-sulfur-binding subunit: ECBD_3371.

## Adenine ribonucleotide biosynthesis, IMP => ADP,ATP (module M00049, complete in this genome)
Step 1: IMP => N6-(1,2-Dicarboxyethyl)-AMP. GTP + IMP + L-Aspartate <=> GDP + Orthophosphate + N6-(1,2-Dicarboxyethyl)-AMP (R01135, EC 6.3.4.4). Catalysed by adenylosuccinate synthase: ECBD_3857.
Step 2: N6-(1,2-Dicarboxyethyl)-AMP => AMP. N6-(1,2-Dicarboxyethyl)-AMP <=> Fumarate + AMP (R01083, EC 4.3.2.2). Catalysed by adenylosuccinate lyase: ECBD_2468.
Step 3: AMP <=> ADP. ATP + AMP <=> 2 ADP (R00127, EC 2.7.4.3). Catalysed by adenylate kinase: ECBD_3182.
Step 4: ADP <=> ATP. ATP + NDP <=> ADP + Nucleoside triphosphate (R00331, EC 2.7.4.6). Catalysed by nucleoside-diphosphate kinase: ECBD_1168.

## Guanine ribonucleotide degradation, GMP => Urate (module M00959, complete in this genome)
Step 1: GMP => Guanosine. GMP + H2O <=> Guanosine + Orthophosphate (R01227, EC 3.1.3.5, 3.1.3.-). Catalysed by 5'-nucleotidase: ECBD_2987; 5'/3'-nucleotidase: ECBD_0980; 5'-nucleotidase / UDP-sugar diphosphatase: ECBD_3176; GMP/IMP 5'-nucleotidase: ECBD_0347.
Step 2: Guanosine <=> Guanine. Guanosine + Orthophosphate <=> Guanine + alpha-D-Ribose 1-phosphate (R02147, EC 2.4.2.1). Catalysed by purine-nucleoside phosphorylase: ECBD_3636; purine-nucleoside/S-methyl-5'-thioadenosine phosphorylase / adenosine deaminase: ECBD_1091; purine/pyrimidine-nucleoside phosphorylase: ECBD_3273.
Step 3: Guanine => Xanthine. Guanine + H2O <=> Xanthine + Ammonia (R01676, EC 3.5.4.3). Catalysed by guanine deaminase: ECBD_0854.
Step 4: Xanthine => Urate. Reaction R02103 (ECBD_0871, ECBD_3373, ECBD_3372, ECBD_0870, ECBD_0869, ECBD_3371), as in step 7 of module M00958.

## Further reactions
  AMP => Adenine. AMP + H2O <=> Adenine + D-Ribose 5-phosphate (R00182, EC 3.2.2.4). Catalysed by AMP nucleosidase: ECBD_1664; pyrimidine/purine-5'-nucleotide nucleosidase: ECBD_0934.
  Adenine <=> AMP. AMP + Diphosphate <=> Adenine + 5-Phospho-alpha-D-ribose 1-diphosphate (R00190, EC 2.4.2.7). Catalysed by adenine phosphoribosyltransferase: ECBD_3187.
  Adenine => Hypoxanthine. Adenine + H2O <=> Hypoxanthine + Ammonia (R01244, EC 3.5.4.2). Catalysed by adenine deaminase: ECBD_0038.
  Hypoxanthine => IMP. IMP + Diphosphate <=> Hypoxanthine + 5-Phospho-alpha-D-ribose 1-diphosphate (R01132, EC 2.4.2.8). Catalysed by hypoxanthine phosphoribosyltransferase: ECBD_3494.
  GMP => IMP. IMP + Ammonia + NADP+ <=> GMP + NADPH + H+ (R01134, EC 1.7.1.7). Catalysed by GMP reductase: ECBD_3514.
  dGTP => Deoxyguanosine. dGTP + H2O <=> Deoxyguanosine + Triphosphate (R01856, EC 3.1.5.1). Catalysed by dGTPase: ECBD_3458.
  dGMP => Deoxyguanosine. dGMP + H2O <=> Deoxyguanosine + Orthophosphate (R01968, EC 3.1.3.5, 3.1.3.89). Catalysed by 5'-nucleotidase: ECBD_2987; 5'/3'-nucleotidase: ECBD_0980; 5'-deoxynucleotidase: ECBD_1368; 5'-nucleotidase / UDP-sugar diphosphatase: ECBD_3176.
  Deoxyguanosine <=> Guanine. Deoxyguanosine + Orthophosphate <=> Guanine + 2-Deoxy-D-ribose 1-phosphate (R01969, EC 2.4.2.1). Catalysed by purine-nucleoside phosphorylase: ECBD_3636.
  Guanine => GMP. GMP + Diphosphate <=> Guanine + 5-Phospho-alpha-D-ribose 1-diphosphate (R01229, EC 2.4.2.22, 2.4.2.8). Catalysed by hypoxanthine phosphoribosyltransferase: ECBD_3494; xanthine phosphoribosyltransferase: ECBD_3383.
  dGMP <=> dGDP. ATP + dGMP <=> ADP + dGDP (R02090, EC 2.7.4.8). Catalysed by guanylate kinase: ECBD_0077.
  CMP => Cytosine. CMP + H2O <=> Cytosine + D-Ribose 5-phosphate (R00510, EC 3.2.2.10). Catalysed by pyrimidine/purine-5'-nucleotide nucleosidase: ECBD_0934.
  Cytosine => Uracil. Cytosine + H2O <=> Uracil + Ammonia (R00974, EC 3.5.4.1). Catalysed by cytosine/creatinine deaminase: ECBD_3320.
  Uracil => UMP. UMP + Diphosphate <=> Uracil + 5-Phospho-alpha-D-ribose 1-diphosphate (R00966, EC 2.4.2.9). Catalysed by uracil phosphoribosyltransferase: ECBD_1190.
  UMP => Uridine. UMP + H2O <=> Uridine + Orthophosphate (R00963, EC 3.1.3.5, 3.1.3.-). Catalysed by 5'-nucleotidase: ECBD_2987; 5'/3'-nucleotidase: ECBD_0980; pyrimidine 5'-nucleotidase: ECBD_3647; 5'-nucleotidase / UDP-sugar diphosphatase: ECBD_3176.
  Uridine => UMP. ATP + Uridine <=> ADP + UMP (R00964, EC 2.7.1.48). Catalysed by uridine kinase: ECBD_1589.
  UMP => Uracil. UMP + H2O <=> Uracil + D-Ribose 5-phosphate (R12955, EC 3.2.2.10). Catalysed by pyrimidine/purine-5'-nucleotide nucleosidase: ECBD_0934.
  Uridine => UMP. GTP + Uridine <=> GDP + UMP (R00968, EC 2.7.1.48). Catalysed by uridine kinase: ECBD_1589.
  Uridine => Uracil. Uridine + H2O <=> Uracil + D-Ribose (R01080, EC 3.2.2.8). Catalysed by pyrimidine-specific ribonucleoside hydrolase: ECBD_3002; ribosylpyrimidine nucleosidase: ECBD_1496; non-specific riboncleoside hydrolase: ECBD_3586.
  Uridine <=> Uracil. Uridine + Orthophosphate <=> Uracil + alpha-D-Ribose 1-phosphate (R01876, EC 2.4.2.2, 2.4.2.3). Catalysed by uridine phosphorylase: ECBD_4198; purine/pyrimidine-nucleoside phosphorylase: ECBD_3273.
  CMP => Cytidine. CMP + H2O <=> Cytidine + Orthophosphate (R00511, EC 3.1.3.5, 3.1.3.-). Catalysed by 5'-nucleotidase: ECBD_2987; 5'/3'-nucleotidase: ECBD_0980; pyrimidine 5'-nucleotidase: ECBD_3647; 5'-nucleotidase / UDP-sugar diphosphatase: ECBD_3176.
  Cytidine => CMP. ATP + Cytidine <=> ADP + CMP (R00513, EC 2.7.1.48). Catalysed by uridine kinase: ECBD_1589.
  CMP <=> CDP. ATP + CMP <=> ADP + CDP (R00512, EC 2.7.4.25). Catalysed by CMP/dCMP kinase: ECBD_2685.
  Cytidine => CMP. GTP + Cytidine <=> GDP + CMP (R00517, EC 2.7.1.48). Catalysed by uridine kinase: ECBD_1589.
  Cytidine => Uridine. Cytidine + H2O <=> Uridine + Ammonia (R01878, EC 3.5.4.5). Catalysed by cytidine deaminase: ECBD_1515.
  Cytidine => Cytosine. Cytidine + H2O <=> Cytosine + D-Ribose (R02137, EC 3.2.2.8). Catalysed by pyrimidine-specific ribonucleoside hydrolase: ECBD_3002; ribosylpyrimidine nucleosidase: ECBD_1496; non-specific riboncleoside hydrolase: ECBD_3586.
  Cytidine <=> Cytosine. Cytidine + Orthophosphate <=> Cytosine + alpha-D-Ribose 1-phosphate (R02296, EC 2.4.2.2). Catalysed by purine/pyrimidine-nucleoside phosphorylase: ECBD_3273.
  dCTP => dCMP. dCTP + H2O <=> dCMP + Diphosphate (R01668, EC 3.6.1.65). Catalysed by (d)CTP diphosphatase: ECBD_1885.
  dUMP => dUDP. ATP + dUMP <=> ADP + dUDP (R02098, EC 2.7.4.9). Catalysed by dTMP kinase: ECBD_2503.
  dUMP => Deoxyuridine. dUMP + H2O <=> Deoxyuridine + Orthophosphate (R02102, EC 3.1.3.5, 3.1.3.89, 3.1.3.-). Catalysed by 5'-nucleotidase: ECBD_2987; 5'/3'-nucleotidase: ECBD_0980; 5'-deoxynucleotidase: ECBD_1368; pyrimidine 5'-nucleotidase: ECBD_3647; 5'-nucleotidase / UDP-sugar diphosphatase: ECBD_3176.
  Deoxyuridine => dUMP. ATP + Deoxyuridine <=> ADP + dUMP (R02099, EC 2.7.1.21). Catalysed by thymidine kinase: ECBD_2384.
  dCMP => Deoxycytidine. dCMP + H2O <=> Deoxycytidine + Orthophosphate (R01664, EC 3.1.3.5, 3.1.3.89, 3.1.3.-). Catalysed by 5'-nucleotidase: ECBD_2987; 5'/3'-nucleotidase: ECBD_0980; 5'-deoxynucleotidase: ECBD_1368; pyrimidine 5'-nucleotidase: ECBD_3647; 5'-nucleotidase / UDP-sugar diphosphatase: ECBD_3176.
  dCMP <=> dCDP. ATP + dCMP <=> ADP + dCDP (R01665, EC 2.7.4.25). Catalysed by CMP/dCMP kinase: ECBD_2685.
  Deoxycytidine => Deoxyuridine. Deoxycytidine + H2O <=> Deoxyuridine + Ammonia (R02485, EC 3.5.4.5). Catalysed by cytidine deaminase: ECBD_1515.
  dCTP => dUTP. dCTP + H2O <=> dUTP + Ammonia (R02325, EC 3.5.4.13). Catalysed by dCTP deaminase: ECBD_1590.
  dTMP => Thymidine. dTMP + H2O <=> Thymidine + Orthophosphate (R01569, EC 3.1.3.5, 3.1.3.89, 3.1.3.-). Catalysed by 5'-nucleotidase: ECBD_2987; 5'/3'-nucleotidase: ECBD_0980; 5'-deoxynucleotidase: ECBD_1368; pyrimidine 5'-nucleotidase: ECBD_3647; 5'-nucleotidase / UDP-sugar diphosphatase: ECBD_3176.
  Thymidine => dTMP. ATP + Thymidine <=> ADP + dTMP (R01567, EC 2.7.1.21). Catalysed by thymidine kinase: ECBD_2384.
  dTMP => Thymine. dTMP + H2O <=> Thymine + 2-Deoxy-D-ribose 1-phosphate (R12956, EC 3.2.2.10). Catalysed by pyrimidine/purine-5'-nucleotide nucleosidase: ECBD_0934.
  Thymidine <=> Thymine. Thymidine + Orthophosphate <=> Thymine + 2-Deoxy-D-ribose 1-phosphate (R01570, EC 2.4.2.2, 2.4.2.4). Catalysed by thymidine phosphorylase: ECBD_3638; purine/pyrimidine-nucleoside phosphorylase: ECBD_3273.
  dTTP => dTMP. dTTP + H2O <=> dTMP + Diphosphate (R11323, EC 3.6.1.9, 3.6.1.-). Catalysed by nucleoside triphosphate diphosphatase: ECBD_0948; nucleoside triphosphate pyrophosphatase: ECBD_0499.
  Inosine <=> IMP. ATP + Inosine <=> ADP + IMP (R01131, EC 2.7.1.73). Catalysed by inosine kinase: ECBD_3179.
  Adenosine <=> Adenine. Adenosine + Orthophosphate <=> Adenine + alpha-D-Ribose 1-phosphate (R01561, EC 2.4.2.1). Catalysed by purine-nucleoside phosphorylase: ECBD_3636; purine-nucleoside/S-methyl-5'-thioadenosine phosphorylase / adenosine deaminase: ECBD_1091; purine/pyrimidine-nucleoside phosphorylase: ECBD_3273.
  Xanthine => Xanthosine 5'-phosphate. Xanthosine 5'-phosphate + Diphosphate <=> Xanthine + 5-Phospho-alpha-D-ribose 1-diphosphate (R02142, EC 2.4.2.22, 2.4.2.8). Catalysed by hypoxanthine phosphoribosyltransferase: ECBD_3494; xanthine phosphoribosyltransferase: ECBD_3383.
  Xanthosine 5'-phosphate => Xanthosine. Xanthosine 5'-phosphate + H2O <=> Xanthosine + Orthophosphate (R02719, EC 3.1.3.5). Catalysed by 5'-nucleotidase: ECBD_2987; 5'/3'-nucleotidase: ECBD_0980; 5'-nucleotidase / UDP-sugar diphosphatase: ECBD_3176.
  Xanthosine <=> Xanthine. Xanthosine + Orthophosphate <=> Xanthine + alpha-D-Ribose 1-phosphate (R02297, EC 2.4.2.1). Catalysed by purine-nucleoside phosphorylase: ECBD_3636; purine/pyrimidine-nucleoside phosphorylase: ECBD_3273.
  ATP => AMP. ATP + H2O <=> AMP + Diphosphate (R00087, EC 3.6.1.9). Catalysed by nucleoside triphosphate diphosphatase: ECBD_0948.
  ATP => dATP. ATP + Formate <=> dATP + CO2 + H2O (R11634, EC 1.1.98.6). Catalysed by ribonucleoside-triphosphate reductase (formate): ECBD_3796.
  GTP => GMP. GTP + H2O <=> GMP + Diphosphate (R00426, EC 3.6.1.9). Catalysed by nucleoside triphosphate diphosphatase: ECBD_0948.
  GTP => dGTP. GTP + Formate <=> dGTP + CO2 + H2O (R11633, EC 1.1.98.6). Catalysed by ribonucleoside-triphosphate reductase (formate): ECBD_3796.
  UTP => UMP. UTP + H2O <=> UMP + Diphosphate (R00662, EC 3.6.1.9, 3.6.1.-). Catalysed by nucleoside triphosphate diphosphatase: ECBD_0948; nucleoside triphosphate pyrophosphatase: ECBD_0499; UTP pyrophosphatase: ECBD_0657.
  UTP => dUTP. UTP + Formate <=> dUTP + CO2 + H2O (R11635, EC 1.1.98.6). Catalysed by ribonucleoside-triphosphate reductase (formate): ECBD_3796.
  CTP => CMP. CTP + H2O <=> CMP + Diphosphate (R00515, EC 3.6.1.65, 3.6.1.9, 3.6.1.-). Catalysed by nucleoside triphosphate diphosphatase: ECBD_0948; nucleoside triphosphate pyrophosphatase: ECBD_0499; (d)CTP diphosphatase: ECBD_1885.
  CTP => dCTP. CTP + Formate <=> dCTP + CO2 + H2O (R11636, EC 1.1.98.6). Catalysed by ribonucleoside-triphosphate reductase (formate): ECBD_3796.
  Guanosine <=> GMP. ATP + Guanosine <=> ADP + GMP (R01228, EC 2.7.1.73). Catalysed by inosine kinase: ECBD_3179.
  XTP => Xanthosine 5'-phosphate. XTP + H2O <=> Xanthosine 5'-phosphate + Diphosphate (R02720, EC 3.6.1.66). Catalysed by XTP/dITP diphosphohydrolase: ECBD_0786.
  dIDP <=> dITP. ATP + dIDP <=> ADP + dITP (R03530, EC 2.7.4.6). Catalysed by nucleoside-diphosphate kinase: ECBD_1168.
  dITP => 2'-Deoxyinosine 5'-phosphate. dITP + H2O <=> 2'-Deoxyinosine 5'-phosphate + Diphosphate (R03531, EC 3.6.1.66). Catalysed by XTP/dITP diphosphohydrolase: ECBD_0786.
  2'-Deoxyinosine 5'-phosphate => Deoxyinosine. 2'-Deoxyinosine 5'-phosphate + H2O <=> Deoxyinosine + Orthophosphate (R12958, EC 3.1.3.5, 3.1.3.89). Catalysed by 5'-nucleotidase: ECBD_2987; 5'/3'-nucleotidase: ECBD_0980; 5'-deoxynucleotidase: ECBD_1368; 5'-nucleotidase / UDP-sugar diphosphatase: ECBD_3176.
  Deoxyinosine <=> Hypoxanthine. Deoxyinosine + Orthophosphate <=> Hypoxanthine + 2-Deoxy-D-ribose 1-phosphate (R02748, EC 2.4.2.1). Catalysed by purine-nucleoside phosphorylase: ECBD_3636.
  XTP => XDP. XTP + H2O <=> XDP + Orthophosphate (R12589, EC 3.6.1.73). Catalysed by inosine/xanthosine triphosphatase: ECBD_3626.
  ITP => IDP. ITP + H2O <=> IDP + Orthophosphate (R00719, EC 3.6.1.73). Catalysed by inosine/xanthosine triphosphatase: ECBD_3626.
  IDP <=> ITP. ATP + IDP <=> ADP + ITP (R00722, EC 2.7.4.6). Catalysed by nucleoside-diphosphate kinase: ECBD_1168.
  dAMP <=> dADP. ATP + dAMP <=> ADP + dADP (R01547, EC 2.7.4.3). Catalysed by adenylate kinase: ECBD_3182.
  dAMP => Deoxyadenosine. dAMP + H2O <=> Deoxyadenosine + Orthophosphate (R02088, EC 3.1.3.5, 3.1.3.89). Catalysed by 5'-nucleotidase: ECBD_2987; 5'/3'-nucleotidase: ECBD_0980; 5'-deoxynucleotidase: ECBD_1368; 5'-nucleotidase / UDP-sugar diphosphatase: ECBD_3176.
  Deoxyadenosine => Deoxyinosine. Deoxyadenosine + H2O <=> Deoxyinosine + Ammonia (R02556, EC 3.5.4.4). Catalysed by adenosine deaminase: ECBD_2022.
  Deoxyadenosine <=> Adenine. Deoxyadenosine + Orthophosphate <=> Adenine + 2-Deoxy-D-ribose 1-phosphate (R02557, EC 2.4.2.1). Catalysed by purine-nucleoside phosphorylase: ECBD_3636.

## Modules complete in this genome
  Adenine ribonucleotide biosynthesis, IMP => ADP,ATP (M00049)
  Guanine ribonucleotide biosynthesis, IMP => GDP,GTP (M00050)
  Pyrimidine ribonucleotide biosynthesis, UMP => UDP/UTP,CDP/CTP (M00052)
  Deoxyribonucleotide biosynthesis, ADP/GDP/CDP/UDP => dATP/dGTP/dCTP/dUTP (M00053)
  Pyrimidine deoxyribonucleotide biosynthesis, UDP => dTTP (M00938)
  Guanine ribonucleotide degradation, GMP => Urate (M00959)
  Adenine ribonucleotide degradation, AMP => Urate (M00958)
